penicillin breakdown in an organism or community that the file does not name
Subsystem of iSBO_1134 (pascalaldo/bigg_models_data), a genome-scale metabolic model of an organism or community that the file does not name. It holds 3 reactions and 5 genes.
The model file names no subsystems; reactions are grouped by the subsystem or pathway that their identifiers have in BiGG, VMH, KEGG or MetaCyc, so a group may be only a fragment of its pathway.

- Penicillin G [extracellular space] <-> Penicillin G [periplasm]. Penicillin transport via outer membrane porin, encoded by SBO_0247 or SBO_2220 or SBO_1689 or SBO_2092.
- H2O + Penicillin G <-> 6 Aminopenicillanic acid + Phenylacetic acid in the periplasm. Penicillin Amidase (EC 3.5.1.11), encoded by SBO_4393.
- 6 Aminopenicillanic acid [extracellular space] <-> 6 Aminopenicillanic acid [periplasm]. 6 aminopenicillanic acid transport via outer membrane porin, encoded by SBO_0247 or SBO_2220 or SBO_1689 or SBO_2092.

Genes: SBO_0247, SBO_2220, SBO_1689, SBO_2092, SBO_4393